One subsystem of ecModel (SysBioChalmers/EnzymeConstrained_humanModels), a genome-scale metabolic model of Homo sapiens: 83 reactions and 12 genes.
The model file names no subsystems; reactions are grouped by the subsystem or pathway that their identifiers have in BiGG, VMH, KEGG or MetaCyc, so a group may be only a fragment of its pathway.

- H+ [cytosol] + NADH [cytosol] + O2 [cytosol] + palmitoyl-CoA [cytosol] + 0.000793651 prot_O00767 [extracellular] → 2 H2O [cytosol] + NAD+ [cytosol] + palmitoleoyl-CoA [cytosol]. Palmitoyl Coenzyme A Desaturase (N-C16:0CoA -> N-C16:1CoA) (No1), encoded by SCD.
- H+ + malonyl-CoA + palmitoleoyl-CoA → pmet_RE3241C in the cytosol. RE3241C (arm), encoded by ELOVL5 or ELOVL4 or ELOVL6 or ELOVL2.
- H+ [cytosol] + linolenoyl-CoA [cytosol] + NADH [cytosol] + O2 [cytosol] + 0.00734085 prot_O95864 [extracellular] → (6Z,9Z,12Z,15Z)-octadecatetraenoyl-CoA [cytosol] + 2 H2O [cytosol] + NAD+ [cytosol]. Fatty Acyl Coenzyme A Desaturase (N-C18:2CoA -> N-C18:3CoA) (No1), encoded by FADS2.
- (6Z,9Z,12Z,15Z)-octadecatetraenoyl-CoA + 5 H+ + malonyl-CoA + 4 NADPH + O2 → pmet_FAEL184 in the cytosol. Fatty-Acyl Coenzyme A Elongation (N-C20:4CoA) (arm), encoded by ELOVL5 or ELOVL4 or ELOVL6 or ELOVL2.
- H+ [cytosol] + NADH [cytosol] + O2 [cytosol] + stearoyl-CoA [cytosol] + 0.000793651 prot_O00767 [extracellular] → 2 H2O [cytosol] + NAD+ [cytosol] + oleoyl-CoA [cytosol]. Stearoyl Coenzyme A Desaturase (N-C18:0CoA -> N-C18:1CoA) (No1), encoded by SCD.
- H+ [cytosol] + NADH [cytosol] + O2 [cytosol] + oleoyl-CoA [cytosol] + 0.00734085 prot_O95864 [extracellular] → (6Z,9Z)-octadecadienoyl-CoA [cytosol] + 2 H2O [cytosol] + NAD+ [cytosol]. Fatty Acyl Coenzyme A Desaturase (N-C18:1CoA -> N-C18:2CoA) (No1), encoded by FADS2.
- H+ [cytosol] + NADH [cytosol] + O2 [cytosol] + stearoyl-CoA [cytosol] + 0.000793651 prot_O00767 [extracellular] → 2 H2O [cytosol] + NAD+ [cytosol] + 11-Octadecenoyl Coenzyme A [cytosol]. Stearoyl Coenzyme A Desaturase (N-C18:0CoA -> N-C18:1CoA) (No1), encoded by SCD.
- H+ [cytosol] + NADH [cytosol] + O2 [cytosol] + 11-Octadecenoyl Coenzyme A [cytosol] + 0.00734085 prot_O95864 [extracellular] → (6Z,9Z)-octadecadienoyl-CoA [cytosol] + 2 H2O [cytosol] + NAD+ [cytosol]. Fatty Acyl Coenzyme A Desaturase (N-C18:1CoA -> N-C18:2CoA) (No1), encoded by FADS2.
- H+ [cytosol] + NADH [cytosol] + O2 [cytosol] + stearoyl-CoA [cytosol] + 0.000793651 prot_O00767 [extracellular] → (2E)-octadecenoyl-CoA [cytosol] + 2 H2O [cytosol] + NAD+ [cytosol]. Stearoyl Coenzyme A Desaturase (N-C18:0CoA -> N-C18:1CoA) (No1), encoded by SCD.
- (2E)-octadecenoyl-CoA [cytosol] + H+ [cytosol] + NADH [cytosol] + O2 [cytosol] + 0.00734085 prot_O95864 [extracellular] → (6Z,9Z)-octadecadienoyl-CoA [cytosol] + 2 H2O [cytosol] + NAD+ [cytosol]. Fatty Acyl Coenzyme A Desaturase (N-C18:1CoA -> N-C18:2CoA) (No1), encoded by FADS2.
- H+ + linoleoyl-CoA + NADH + O2 → pmet_DESAT18_9 in the cytosol. Fatty Acyl Coenzyme A Desaturase (N-C18:2CoA -> N-C18:3CoA) (arm), encoded by FADS2 or FADS1.
- dihomo-gamma-linolenoyl-CoA [cytosol] + H+ [cytosol] + NADH [cytosol] + O2 [cytosol] + 0.000793651 prot_O60427 [extracellular] → arachidonyl-CoA [cytosol] + 2 H2O [cytosol] + NAD+ [cytosol]. Fatty Acyl Coenzyme A Desaturase (N-C20:3CoA -> N-C20:4CoA) (No1), encoded by FADS1.
- arachidonyl-CoA + 5 H+ + malonyl-CoA + 4 NADPH + O2 → pmet_FAEL204 in the cytosol. Fatty-Acyl Coenzyme A Elongation (N-C20:4CoA) (arm), encoded by ELOVL5 or ELOVL4 or ELOVL6 or ELOVL2.
- (8Z,11Z,14Z,17Z)-eicosatetraenoyl-CoA [cytosol] + H+ [cytosol] + NADH [cytosol] + O2 [cytosol] + 0.000793651 prot_O60427 [extracellular] → (5Z,8Z,11Z,14Z,17Z)-eicosapentaenoyl-CoA [cytosol] + 2 H2O [cytosol] + NAD+ [cytosol]. Fatty Acyl Coenzyme A Desaturase (N-C20:4CoA -> N-C20:5CoA) (No1), encoded by FADS1.
- (5Z,8Z,11Z,14Z,17Z)-eicosapentaenoyl-CoA + 5 H+ + malonyl-CoA + 4 NADPH + O2 → pmet_FAEL205 in the cytosol. Fatty-Acyl Coenzyme A Elongation (N-C20:5CoA) (arm), encoded by ELOVL5 or ELOVL4 or ELOVL6 or ELOVL2.
- gamma-linolenoyl-CoA + 5 H+ + malonyl-CoA + 4 NADPH + O2 → pmet_FAEL183 in the cytosol. Fatty-Acyl Coenzyme A Elongation (N-C18:3CoA) (arm), encoded by ELOVL5 or ELOVL4 or ELOVL6 or ELOVL2.
- decanoyl-CoA + 3 H+ + malonyl-CoA + 2 NADPH → pmet_FAS120COA in the cytosol. Fatty-Acyl Coenzyme A Synthase (N-C12:0CoA) (arm), encoded by ELOVL5 or FASN or ELOVL6 or ELOVL2.
- 3 H+ + lauroyl-CoA + malonyl-CoA + 2 NADPH → pmet_FAS140COA in the cytosol. Fatty-Acyl Coenzyme A Synthase (N-C14:0CoA) (arm), encoded by ELOVL5 or FASN or ELOVL6 or ELOVL2.
- 3 H+ + malonyl-CoA + myristoyl-CoA + 2 NADPH → pmet_FAS160COA in the cytosol. Fatty-Acyl Coenzyme A Synthase (N-C16:0CoA) (arm), encoded by ELOVL5 or FASN or ELOVL6 or ELOVL2.
- 3 H+ + malonyl-CoA + 2 NADPH + palmitoyl-CoA → pmet_FAS180COA in the cytosol. Fatty-Acyl Coenzyme A Synthase (N-C18:0CoA) (arm), encoded by ELOVL5 or FASN or ELOVL6 or ELOVL2.
- acetyl-CoA [cytosol] + 9 H+ [cytosol] + 3 malonyl-CoA [cytosol] + 6 NADPH [cytosol] + 0.000102881 prot_P49327 [extracellular] → 3 CO2 [cytosol] + 3 CoA [cytosol] + 3 H2O [cytosol] + 6 NADP+ [cytosol] + octanoyl-CoA [cytosol]. Fatty Acyl Coenzyme A Synthase (N-C8:0CoA), Lumped Reaction (No1), encoded by FASN.
- 3 H+ + malonyl-CoA + 2 NADPH + octanoyl-CoA → pmet_FAS100COA in the cytosol. Fatty Acyl Coenzyme A Synthase (N-C10:0CoA) (arm), encoded by ELOVL5 or FASN or ELOVL6 or ELOVL2.
- acetyl-CoA + 20 H+ + 7 malonyl-CoA + 14 NADPH → pmet_KAS8 in the cytosol. B-Ketoacyl Synthetase (Palmitate, N-C16:0) (arm), encoded by ELOVL5 or FASN or ELOVL6 or ELOVL2.
- acetyl-[ACP] [cytosol] + H+ [cytosol] + malonyl-[ACP] [cytosol] + 6.61376e-11 prot_P49327 [extracellular] → [ACP] [cytosol] + acetoacetyl-[ACP] [cytosol] + CO2 [cytosol]. Acyl-[Acyl-Carrier-Protein]:Malonyl-[Acyl-Carrier-Protein] C-Acyltransferase (Decarboxylating) Fatty Acid Biosynthesis (No1), encoded by FASN.
- butyryl-[ACP] [cytosol] + NADP+ [cytosol] + 6.61376e-11 prot_P49327 [extracellular] → but-2-enoyl-[ACP] [cytosol] + H+ [cytosol] + NADPH [cytosol]. Butyryl-[Acyl-Carrier Protein]:Malonyl Coenzyme A C-Acyltransferase (Decarboxylating, Oxoacyl- And Enoyl-Reducing And Thioester-Hydrolysing) Fatty Acid Biosynthesis (No1), encoded by FASN.
- (R)-3-hydroxybutanoyl-[ACP] [cytosol] + NADP+ [cytosol] + 6.61376e-11 prot_P49327 [extracellular] → acetoacetyl-[ACP] [cytosol] + H+ [cytosol] + NADPH [cytosol]. (3R)-3-Hydroxybutanoyl-[Acyl-Carrier Protein]:NADP+ Oxidoreductase Fatty Acid Biosynthesis (No1), encoded by FASN.
- (R)-3-hydroxydecanoyl-[ACP] [cytosol] + NADP+ [cytosol] + 6.61376e-11 prot_P49327 [extracellular] → 3-oxodecanoyl-[ACP] [cytosol] + H+ [cytosol] + NADPH [cytosol]. (3R)-3-Hydroxydecanoyl-[Acyl-Carrier-Protein]:NADP+ Oxidoreductase Fatty Acid Biosynthesis (No1), encoded by FASN.
- (R)-3-hydroxyoctanoyl-[ACP] [cytosol] + NADP+ [cytosol] + 6.61376e-11 prot_P49327 [extracellular] → 3-oxooctanoyl-[ACP] [cytosol] + H+ [cytosol] + NADPH [cytosol]. (3R)-3-Hydroxyoctanoyl-[Acyl-Carrier-Protein]:NADP+ Oxidoreductase Fatty Acid Biosynthesis (No1), encoded by FASN.
- (R)-3-hydroxypalmitoyl-[ACP] [cytosol] + NADP+ [cytosol] + 6.61376e-11 prot_P49327 [extracellular] → 3-oxohexadecanoyl-[ACP] [cytosol] + H+ [cytosol] + NADPH [cytosol]. (3R)-3-Hydroxypalmitoyl-[Acyl-Carrier-Protein]:NADP+ Oxidoreductase Fatty Acid Biosynthesis (No1), encoded by FASN.
- HMA [cytosol] + NADP+ [cytosol] + 6.61376e-11 prot_P49327 [extracellular] → 3-oxotetradecanoyl-[ACP] [cytosol] + NADPH [cytosol]. (3R)-3-Hydroxytetradecanoyl-[Acyl-Carrier-Protein]:NADP+ Oxidoreductase Fatty Acid Biosynthesis (No1), encoded by FASN.
- dodecanoyl-[ACP] [cytosol] + NADP+ [cytosol] + 6.61376e-11 prot_P49327 [extracellular] → (2E)-dodecenoyl-[ACP] [cytosol] + H+ [cytosol] + NADPH [cytosol]. Dodecanoyl-[Acyl-Carrier Protein]: Malonyl Coenzyme A C-Acyltransferase (Decarboxylating, Oxoacyl- And Enoyl-Reducing And Thioester-Hydrolysing) Fatty Acid Biosynthesis (No1), encoded by FASN.
- dodecanoyl-[ACP] [cytosol] + H+ [cytosol] + malonyl-[ACP] [cytosol] + 6.61376e-11 prot_P49327 [extracellular] → [ACP] [cytosol] + 3-oxotetradecanoyl-[ACP] [cytosol] + CO2 [cytosol]. Dodecanoyl-[Acyl-Carrier-Protein]:Malonyl-[Acyl-Carrier-Protein] C-Acyltransferase (Decarboxylating) Fatty Acid Biosynthesis (No1), encoded by FASN.
- butyryl-[ACP] [cytosol] + H+ [cytosol] + malonyl-[ACP] [cytosol] + 6.61376e-11 prot_P49327 [extracellular] → [ACP] [cytosol] + 3-oxohexanoyl-[ACP] [cytosol] + CO2 [cytosol]. Butyryl-[Acyl-Carrier Protein]:Malonyl-[Acyl-Carrier-Protein] C-Acyltransferase (Decarboxylating) Fatty Acid Biosynthesis (No1), encoded by FASN.
- D-3-hydroxyhexanoyl-[ACP] [cytosol] + NADP+ [cytosol] + 6.61376e-11 prot_P49327 [extracellular] → 3-oxohexanoyl-[ACP] [cytosol] + H+ [cytosol] + NADPH [cytosol]. (3R)-3-Hydroxyhexanoyl-[Acyl-Carrier-Protein]:NADP+ Oxidoreductase Fatty Acid Biosynthesis (No1), encoded by FASN.
- hexanoyl-[ACP] [cytosol] + NADP+ [cytosol] + 6.61376e-11 prot_P49327 [extracellular] → (2E)-hexenoyl-[ACP] [cytosol] + H+ [cytosol] + NADPH [cytosol]. Hexanoyl-[Acyl-Carrier Protein]:Oxoacyl- And Enoyl-Reducing And Thioester-Hydrolysing) Fatty Acid Biosynthesis (No1), encoded by FASN.
- H+ [cytosol] + hexanoyl-[ACP] [cytosol] + malonyl-[ACP] [cytosol] + 6.61376e-11 prot_P49327 [extracellular] → [ACP] [cytosol] + 3-oxooctanoyl-[ACP] [cytosol] + CO2 [cytosol]. Hexanoyl-[Acyl-Carrier Protein]:Malonyl-[Acyl-Carrier-Protein] C-Acyltransferase (Decarboxylating) Fatty Acid Biosynthesis (No1), encoded by FASN.
- NADP+ [cytosol] + octanoyl-[ACP] [cytosol] + 6.61376e-11 prot_P49327 [extracellular] → (2E)-octenoyl-[ACP] [cytosol] + H+ [cytosol] + NADPH [cytosol]. Octanoyl-[Acyl-Carrier Protein]:Malonyl Coenzyme A C-Acyltransferase (Decarboxylating, Oxoacyl- And Enoyl-Reducing And Thioester-Hydrolysing) Fatty Acid Biosynthesis (No1), encoded by FASN.
- H+ [cytosol] + malonyl-[ACP] [cytosol] + octanoyl-[ACP] [cytosol] + 6.61376e-11 prot_P49327 [extracellular] → [ACP] [cytosol] + 3-oxodecanoyl-[ACP] [cytosol] + CO2 [cytosol]. Octanoyl-[Acyl-Carrier Protein]:Malonyl-[Acyl-Carrier-Protein] C-Acyltransferase (Decarboxylating) Fatty Acid Biosynthesis (No1), encoded by FASN.
- decanoyl-[ACP] [cytosol] + NADP+ [cytosol] + 6.61376e-11 prot_P49327 [extracellular] → (2E)-decenoyl-[ACP] [cytosol] + H+ [cytosol] + NADPH [cytosol]. Decanoyl-[Acyl-Carrier Protein]:Malonyl Coenzyme A C-Acyltransferase (Decarboxylating, Oxoacyl- And Enoyl-Reducing And Thioester-Hydrolysing) Fatty Acid Biosynthesis (No1), encoded by FASN.
- decanoyl-[ACP] [cytosol] + H+ [cytosol] + malonyl-[ACP] [cytosol] + 6.61376e-11 prot_P49327 [extracellular] → [ACP] [cytosol] + 3-oxododecanoyl-[ACP] [cytosol] + CO2 [cytosol]. Decanoyl-[Acyl-Carrier Protein]:Malonyl-[Acyl-Carrier-Protein] C-Acyltransferase (Decarboxylating) Fatty Acid Biosynthesis (No1), encoded by FASN.
- D-3-hydroxydodecanoyl-[ACP] [cytosol] + NADP+ [cytosol] + 6.61376e-11 prot_P49327 [extracellular] → 3-oxododecanoyl-[ACP] [cytosol] + H+ [cytosol] + NADPH [cytosol]. (3R)-3-Hydroxydodecanoyl-[Acyl-Carrier-Protein]:NADP+ Oxidoreductase Fatty Acid Biosynthesis (No1), encoded by FASN.
- NADP+ [cytosol] + tetradecanoyl-[ACP] [cytosol] + 6.61376e-11 prot_P49327 [extracellular] → (2E)-tetradecenoyl-[ACP] [cytosol] + H+ [cytosol] + NADPH [cytosol]. Tetradecanoyl-[Acyl-Carrier Protein]:Malonyl Coenzyme A C-Acyltransferase (Decarboxylating, Oxoacyl- And Enoyl-Reducing And Thioester-Hydrolysing) Fatty Acid Biosynthesis (No1), encoded by FASN.
- H+ [cytosol] + malonyl-[ACP] [cytosol] + tetradecanoyl-[ACP] [cytosol] + 6.61376e-11 prot_P49327 [extracellular] → [ACP] [cytosol] + 3-oxohexadecanoyl-[ACP] [cytosol] + CO2 [cytosol]. Tetradecanoyl-[Acyl-Carrier Protein]:Malonyl-[Acyl-Carrier-Protein] C-Acyltransferase (Decarboxylating) Fatty Acid Biosynthesis (No1), encoded by FASN.
- hexadecanoyl-[ACP] [cytosol] + NADP+ [cytosol] + 6.61376e-11 prot_P49327 [extracellular] → (2E)-hexadecenoyl-[ACP] [cytosol] + H+ [cytosol] + NADPH [cytosol]. Hexadecanoyl-[Acyl-Carrier Protein:Malonyl Coenzyme A C-Acyltransferase (Decarboxylating, Oxoacyl- And Enoyl-Reducing And Thioester-Hydrolysing) Fatty Acid Biosynthesis (No1), encoded by FASN.
- H+ [cytosol] + hexadecanoyl-[ACP] [cytosol] + malonyl-[ACP] [cytosol] + 5.04134e-07 prot_Q9NWU1 [extracellular] → [ACP] [cytosol] + CO2 [cytosol] + 3-Oxostearoyl-ACP [cytosol]. 3-Oxoacyl-Acp Synthase, Mitochondrial Polyunsaturated Fatty Acid Biosynthesis (No1), encoded by OXSM.
- H+ [cytosol] + NADPH [cytosol] + 3-Oxostearoyl-ACP [cytosol] + 8.05854e-07 prot_P49327 [extracellular] → NADP+ [cytosol] + 3-Hydroxystearoyl-ACP [cytosol]. Fatty Acid Synthase Polyunsaturated Fatty Acid Biosynthesis (No1), encoded by FASN.
- 3-Hydroxystearoyl-ACP [cytosol] + 6.61376e-11 prot_P49327 [extracellular] → H2O [cytosol] + (2E)-Octadecenoyl-ACP [cytosol]. Fatty Acid Synthase Polyunsaturated Fatty Acid Biosynthesis (No1), encoded by FASN.
- H+ [cytosol] + NADPH [cytosol] + (2E)-Octadecenoyl-ACP [cytosol] + 8.05854e-07 prot_P49327 [extracellular] → NADP+ [cytosol] + Stearoyl-ACP [cytosol]. Fatty Acid Synthase Polyunsaturated Fatty Acid Biosynthesis (No1), encoded by FASN.
- H2O [cytosol] + Stearoyl-ACP [cytosol] + 7.80275e-06 prot_Q9NV23 [extracellular] → [ACP] [cytosol] + stearidonic acid [cytosol]. Oleoyl-Acp Hydrolase (No1), encoded by OLAH.
- H+ + malonyl-CoA + eicosanoyl-CoA + 0.000106838 prot_Q9Y4K0 → CO2 + CoA + 3-oxodocosanoyl-CoA in the extracellular. RE0569E (No1), encoded by LOXL2.
- H+ + malonyl-CoA + palmitoleoyl-CoA → pmet_RE3241R in the endoplasmic reticulum. RE3241R (arm), encoded by ELOVL5 or ELOVL1 or ELOVL6 or ELOVL2.
- H+ [cytosol] + myristoyl-CoA [cytosol] + NADH [cytosol] + O2 [cytosol] + 0.00734085 prot_O95864 [extracellular] → 2 H2O [cytosol] + NAD+ [cytosol] + Tetradecenoyl Coenzyme A (N-C14:1) [cytosol]. Desaturation of Myristic Acid to 9-Tetradecenoic Acid (No1), encoded by FADS2.
- (11Z)-eicosenoyl-CoA + H2O → cis-gondoic acid + CoA + H+ in the cytosol. RE3238 (EC 1.3.99.3), encoded by ELOVL5 or ELOVL1 or ELOVL6 or ELOVL2.
- cis-gondoic acid + CoA + H+ → (11Z)-eicosenoyl-CoA + H2O in the cytosol. RE3238C (reversible) (EC 1.3.99.3), no gene assigned.
- (13Z)-docosenoyl-CoA + H2O → cis-erucic acid + CoA + H+ in the cytosol. RE3239 (EC 1.3.99.3), no gene assigned.
- cis-erucic acid + CoA + H+ → (13Z)-docosenoyl-CoA + H2O in the cytosol. RE3239C (reversible) (EC 1.3.99.3), no gene assigned.
- H+ + malonyl-CoA + oleoyl-CoA → pmet_RE3224R in the endoplasmic reticulum. RE3224R (arm), encoded by ELOVL5 or ELOVL1 or ELOVL6 or ELOVL2.
- (11Z)-eicosenoyl-CoA + H+ + malonyl-CoA → pmet_RE3225R in the endoplasmic reticulum. RE3225R (arm), encoded by ELOVL5 or ELOVL1 or ELOVL6 or ELOVL2.
- (13Z)-docosenoyl-CoA + H+ + malonyl-CoA → pmet_RE3226R in the endoplasmic reticulum. RE3226R (arm), encoded by ELOVL5 or ELOVL1 or ELOVL6 or ELOVL2.
- H+ [endoplasmic reticulum] + NADPH [endoplasmic reticulum] + 3-oxo-11-cis-eicosenoyl-CoA [endoplasmic reticulum] + 3.80518e-06 prot_Q9BW60 [extracellular] → NADP+ [endoplasmic reticulum] + 3(S)-hydroxy-11-cis-eicosenoyl-CoA [endoplasmic reticulum]. RE3227R (No1), encoded by ELOVL1.
- 3(S)-hydroxy-11-cis-eicosenoyl-CoA [endoplasmic reticulum] + 1.41723e-07 prot_Q9BW60 [extracellular] → H2O [endoplasmic reticulum] + trans,cis-2,11-eicosadienoyl-CoA [endoplasmic reticulum]. RE3228R (No1), encoded by ELOVL1.
- H+ [endoplasmic reticulum] + NADPH [endoplasmic reticulum] + trans,cis-2,11-eicosadienoyl-CoA [endoplasmic reticulum] + 3.80518e-06 prot_Q9BW60 [extracellular] → (11Z)-eicosenoyl-CoA [endoplasmic reticulum] + NADP+ [endoplasmic reticulum]. RE3229R (No1), encoded by ELOVL1.
- (11Z)-eicosenoyl-CoA [endoplasmic reticulum] + NADP+ [endoplasmic reticulum] + 1.41723e-07 prot_Q9BW60 [extracellular] → H+ [endoplasmic reticulum] + NADPH [endoplasmic reticulum] + trans,cis-2,11-eicosadienoyl-CoA [endoplasmic reticulum]. RE3229R (reversible) (No1), encoded by ELOVL1.
- H2O [endoplasmic reticulum] + trans,cis-2,11-eicosadienoyl-CoA [endoplasmic reticulum] + 1.41723e-07 prot_Q9BW60 [extracellular] → 3(S)-hydroxy-11-cis-eicosenoyl-CoA [endoplasmic reticulum]. RE3228R (reversible) (No1), encoded by ELOVL1.
- NADP+ [endoplasmic reticulum] + 3(S)-hydroxy-11-cis-eicosenoyl-CoA [endoplasmic reticulum] + 1.41723e-07 prot_Q9BW60 [extracellular] → H+ [endoplasmic reticulum] + NADPH [endoplasmic reticulum] + 3-oxo-11-cis-eicosenoyl-CoA [endoplasmic reticulum]. RE3227R (reversible) (No1), encoded by ELOVL1.
- H+ [endoplasmic reticulum] + NADPH [endoplasmic reticulum] + 3-oxo-13cis-docosenoyl-CoA [endoplasmic reticulum] + 3.80518e-06 prot_Q9BW60 [extracellular] → NADP+ [endoplasmic reticulum] + 3(S)-hydroxy-13-cis-docosenoyl-CoA [endoplasmic reticulum]. RE3230R (No1), encoded by ELOVL1.
- 3(S)-hydroxy-13-cis-docosenoyl-CoA [endoplasmic reticulum] + 1.41723e-07 prot_Q9BW60 [extracellular] → H2O [endoplasmic reticulum] + trans,cis-2,13-docosadienoyl-CoA [endoplasmic reticulum]. RE3231R (No1), encoded by ELOVL1.
- H+ [endoplasmic reticulum] + NADPH [endoplasmic reticulum] + trans,cis-2,13-docosadienoyl-CoA [endoplasmic reticulum] + 3.80518e-06 prot_Q9BW60 [extracellular] → (13Z)-docosenoyl-CoA [endoplasmic reticulum] + NADP+ [endoplasmic reticulum]. RE3232R (No1), encoded by ELOVL1.
- (13Z)-docosenoyl-CoA [endoplasmic reticulum] + NADP+ [endoplasmic reticulum] + 1.41723e-07 prot_Q9BW60 [extracellular] → H+ [endoplasmic reticulum] + NADPH [endoplasmic reticulum] + trans,cis-2,13-docosadienoyl-CoA [endoplasmic reticulum]. RE3232R (reversible) (No1), encoded by ELOVL1.
- H2O [endoplasmic reticulum] + trans,cis-2,13-docosadienoyl-CoA [endoplasmic reticulum] + 1.41723e-07 prot_Q9BW60 [extracellular] → 3(S)-hydroxy-13-cis-docosenoyl-CoA [endoplasmic reticulum]. RE3231R (reversible) (No1), encoded by ELOVL1.
- NADP+ [endoplasmic reticulum] + 3(S)-hydroxy-13-cis-docosenoyl-CoA [endoplasmic reticulum] + 1.41723e-07 prot_Q9BW60 [extracellular] → H+ [endoplasmic reticulum] + NADPH [endoplasmic reticulum] + 3-oxo-13cis-docosenoyl-CoA [endoplasmic reticulum]. RE3230R (reversible) (No1), encoded by ELOVL1.
- H+ [endoplasmic reticulum] + NADPH [endoplasmic reticulum] + 3-oxo-cis-15-tetracosaenoyl-CoA [endoplasmic reticulum] + 3.80518e-06 prot_Q9BW60 [extracellular] → NADP+ [endoplasmic reticulum] + 3(S)-hydroxy-cis-15-tetracosaenoyl-CoA [endoplasmic reticulum]. RE3234R (No1), encoded by ELOVL1.
- 3(S)-hydroxy-cis-15-tetracosaenoyl-CoA [endoplasmic reticulum] + 1.41723e-07 prot_Q9BW60 [extracellular] → H2O [endoplasmic reticulum] + trans,cis-2,15-tetracosadienoyl-CoA [endoplasmic reticulum]. RE3235R (No1), encoded by ELOVL1.
- H+ [endoplasmic reticulum] + NADPH [endoplasmic reticulum] + trans,cis-2,15-tetracosadienoyl-CoA [endoplasmic reticulum] + 3.80518e-06 prot_Q9BW60 [extracellular] → (15Z)-tetracosenoyl-CoA [endoplasmic reticulum] + NADP+ [endoplasmic reticulum]. RE3236R (No1), encoded by ELOVL1.
- (15Z)-tetracosenoyl-CoA [endoplasmic reticulum] + NADP+ [endoplasmic reticulum] + 1.41723e-07 prot_Q9BW60 [extracellular] → H+ [endoplasmic reticulum] + NADPH [endoplasmic reticulum] + trans,cis-2,15-tetracosadienoyl-CoA [endoplasmic reticulum]. RE3236R (reversible) (No1), encoded by ELOVL1.
- H2O [endoplasmic reticulum] + trans,cis-2,15-tetracosadienoyl-CoA [endoplasmic reticulum] + 1.41723e-07 prot_Q9BW60 [extracellular] → 3(S)-hydroxy-cis-15-tetracosaenoyl-CoA [endoplasmic reticulum]. RE3235R (reversible) (No1), encoded by ELOVL1.
- NADP+ [endoplasmic reticulum] + 3(S)-hydroxy-cis-15-tetracosaenoyl-CoA [endoplasmic reticulum] + 1.41723e-07 prot_Q9BW60 [extracellular] → H+ [endoplasmic reticulum] + NADPH [endoplasmic reticulum] + 3-oxo-cis-15-tetracosaenoyl-CoA [endoplasmic reticulum]. RE3234R (reversible) (No1), encoded by ELOVL1.
- H+ [endoplasmic reticulum] + NADPH [endoplasmic reticulum] + 3-Oxo-Cis-9-Octadecenoyl Coenzyme A [endoplasmic reticulum] + 3.80518e-06 prot_Q9BW60 [extracellular] → NADP+ [endoplasmic reticulum] + 3(S)-Hydroxy-Cis-9-Octadecenoyl Coenzyme A [endoplasmic reticulum]. RE3242R (No1), encoded by ELOVL1.
- 3(S)-Hydroxy-Cis-9-Octadecenoyl Coenzyme A [endoplasmic reticulum] + 1.41723e-07 prot_Q9BW60 [extracellular] → H2O [endoplasmic reticulum] + Trans,Cis-2,9-Octadecadienoyl Coenzyme A [endoplasmic reticulum]. RE3243R (No1), encoded by ELOVL1.
- H+ [endoplasmic reticulum] + NADPH [endoplasmic reticulum] + Trans,Cis-2,9-Octadecadienoyl Coenzyme A [endoplasmic reticulum] + 3.80518e-06 prot_Q9BW60 [extracellular] → NADP+ [endoplasmic reticulum] + oleoyl-CoA [endoplasmic reticulum]. RE3244R (No1), encoded by ELOVL1.
- NADP+ [endoplasmic reticulum] + oleoyl-CoA [endoplasmic reticulum] + 0.0037037 prot_Q9BW60 [extracellular] → H+ [endoplasmic reticulum] + NADPH [endoplasmic reticulum] + Trans,Cis-2,9-Octadecadienoyl Coenzyme A [endoplasmic reticulum]. RE3244R (reversible) (No1), encoded by ELOVL1.
- H2O [endoplasmic reticulum] + Trans,Cis-2,9-Octadecadienoyl Coenzyme A [endoplasmic reticulum] + 1.41723e-07 prot_Q9BW60 [extracellular] → 3(S)-Hydroxy-Cis-9-Octadecenoyl Coenzyme A [endoplasmic reticulum]. RE3243R (reversible) (No1), encoded by ELOVL1.
- NADP+ [endoplasmic reticulum] + 3(S)-Hydroxy-Cis-9-Octadecenoyl Coenzyme A [endoplasmic reticulum] + 1.41723e-07 prot_Q9BW60 [extracellular] → H+ [endoplasmic reticulum] + NADPH [endoplasmic reticulum] + 3-Oxo-Cis-9-Octadecenoyl Coenzyme A [endoplasmic reticulum]. RE3242R (reversible) (No1), encoded by ELOVL1.

Genes: ELOVL5, ELOVL1, ELOVL6, ELOVL2, SCD, FADS2, FADS1, ELOVL4, FASN, OXSM, OLAH, LOXL2

Subsystem: Fatty acid synthesis